One subsystem of BPE_RA7 (Devlin-Moyer/macaw), a genome-scale metabolic model of an organism or community that the file does not name: 3 reactions and 3 genes.

1. phosphopantothenoylcysteine decarboxylase;4'-phosphopantothenoylcysteine decarboxylase, EC 4.1.1.36
   H+ + (R)-4'-phosphopantothenoyl-L-cysteine → CO2 + 4'-phosphopantetheine  (system)
   Genes: BP1751

2. pantetheine-phosphate adenylyltransferase;4'-phosphopantotheine adenylyltransferase;4'-phosphopantetheine adenylyltransferase, EC 2.7.7.3
   ATP + 4'-phosphopantetheine + H+ → 3'-dephospho-CoA + diphosphate  (system)
   Genes: BP3471

3. dephospho-CoA kinase, EC 2.7.1.24
   ATP + 3'-dephospho-CoA → ADP + coenzyme A + H+  (system)
   Genes: BP3817

Genes: BP3817, BP3471, BP1751

Subsystem: coenzyme A biosynthesis II (eukaryotic)